Synthesis and degradation of ketone bodies in Escherichia coli O81 (strain ED1a)
Subsystem of Path2Models BMID000000141220, a genome-scale metabolic model of Escherichia coli O81 (strain ED1a). It holds 1 reaction and 2 genes.
The model assigns no subsystems; reactions are grouped by the KEGG pathway of their KEGG reaction, so a group may be only a fragment of its pathway. Arrows are two-way because the pipeline did not curate directions.

reaction | equation | compartment | EC | gene rule | PMID
Acetyl-CoA:acetyl-CoA C-acetyltransferase | CoA + acetoacetyl-CoA(4-) <=> 2 acetyl-CoA(4-) | intracellular | 2.3.1.16, 2.3.1.9 | ECED1_2691 or ECED1_3301 | -